iRBC283 (SysBioengLab/IIQ3823-Optimization-of-Metabolic-Networks): Carnitine shuttle
Organism: an organism or community that the file does not name
5 reactions and 2 genes.

reaction | equation | compartment | EC | gene rule | PMID
Carnitine O-palmitoyltransferase | L-Carnitine + Palmitoyl-CoA (n-C16:0CoA) -> Coenzyme A + L-Palmitoylcarnitine | cytosol | 2.3.1.21 | Cpt1a_AT1 | -
C160 reverse | Coenzyme A + L-Palmitoylcarnitine -> L-Carnitine + Palmitoyl-CoA (n-C16:0CoA) | cytosol | 2.3.1.21 | Cpt2_AT1 | -
Carnitine octadecenoyl transferase | L-Carnitine + Octadecenoyl-CoA (n-C18:1CoA) -> Coenzyme A + Octadecenoyl carnitine | cytosol | - | Cpt1a_AT1 | -
Carnitine octadecenoyl transferase | Coenzyme A + Octadecenoyl carnitine -> L-Carnitine + Octadecenoyl-CoA (n-C18:1CoA) | cytosol | - | Cpt2_AT1 | -
Carnitine O-palmitoyltransferase | L-Carnitine + Linoleic coenzyme A -> Coenzyme A + Linoleyl carnitine | cytosol | - | Cpt1a_AT1 | -